Propanoate metabolism in Pseudomonas aeruginosa NCGM2.S1
Subsystem of AGORA 1.03 Pseudomonas aeruginosa NCGM2.S1, a genome-scale metabolic model of Pseudomonas aeruginosa NCGM2.S1. It holds 8 reactions and 18 genes.

reaction | equation | compartment | EC | gene rule | PMID
AACOAT: Acetoacetyl Coenzyme A:Acetate Coa-Transferase | acetoacetate + ATP + Coenzyme A => Acetoacetyl-CoA + AMP + Diphosphate | cytosol | 6.2.1.16 | (1089456.5.peg.3556 or 1089456.5.peg.2949 or 1089456.5.peg.3994) or ((1089456.5.peg.3556 or 1089456.5.peg.4439 or 1089456.5.peg.3994 or 1089456.5.peg.2071 or 1089456.5.peg.4407 or 1089456.5.peg.2490 or 1089456.5.peg.4408 or 1089456.5.peg.5031)) | -
ACCOAL: Acetate Coenzyme A Ligase (ADP-Forming) | ATP + Coenzyme A + propionate => ADP + hydrogenphosphate + Propanoyl-CoA | cytosol | 6.2.1.13 | 1089456.5.peg.4675 and (1089456.5.peg.1652 or 1089456.5.peg.804) | -
MCITS: 2-Methylcitrate Synthase | Water + Oxaloacetate + Propanoyl-CoA => 2-methylcitrate(3-) + Coenzyme A + proton | cytosol | 2.3.3.5 | 1089456.5.peg.1512 | -
MCITD: 2-methylcitrate dehydratase | 2-methylcitrate(3-) => (Z)-but-2-ene-1,2,3-tricarboxylate + Water | cytosol | 4.2.1.79 | 1089456.5.peg.1511 or 1089456.5.peg.1509 | -
MICITD: 2-methylisocitrate dehydratase | (Z)-but-2-ene-1,2,3-tricarboxylate + Water => (2S,3R)-3-hydroxybutane-1,2,3-tricarboxylate | cytosol | - | - | -
MCITL2: methylisocitrate lyase | (2S,3R)-3-hydroxybutane-1,2,3-tricarboxylate <=> pyruvate + Succinate | cytosol | 4.1.3.30 | 1089456.5.peg.1513 | -
PTA2: Phosphate acetyltransferase | hydrogenphosphate + Propanoyl-CoA => Coenzyme A + Propanoyl phosphate | cytosol | 2.3.1.222, 2.3.1.8 | 1089456.5.peg.1595 | -
PPAKr: Propionate kinase | ADP + Propanoyl phosphate <=> ATP + propionate | cytosol | 2.7.2.15 | 1089456.5.peg.1596 | -

Genes: 1089456.5.peg.3556, 1089456.5.peg.2949, 1089456.5.peg.3994, 1089456.5.peg.4439, 1089456.5.peg.2071, 1089456.5.peg.4407, 1089456.5.peg.2490, 1089456.5.peg.4408, 1089456.5.peg.5031, 1089456.5.peg.4675, 1089456.5.peg.1652, 1089456.5.peg.804, 1089456.5.peg.1511, 1089456.5.peg.1509, 1089456.5.peg.1513, 1089456.5.peg.1512, 1089456.5.peg.1596, 1089456.5.peg.1595